A KEGG organism pathway
Organism: Lactococcus lactis subsp. lactis KF147 (Prokaryotes > Bacteria > Bacilli > Lactococcus)
Projected from a reference pathway through KEGG orthologs, so not all of it need apply to this organism.

Reactions
* L-Asparagine => L-Aspartate. L-Asparagine + H2O <=> L-Aspartate + Ammonia (R00485, EC 3.5.1.1). Catalysed by L-asparaginase: ansB (LLKF_0756).
* Glycine <=> L-Serine. 5,10-Methylenetetrahydrofolate + Glycine + H2O <=> Tetrahydrofolate + L-Serine (R00945, EC 2.1.2.1). Catalysed by glycine hydroxymethyltransferase: glyA (LLKF_0579).

This pathway is Cyanoamino acid metabolism - Lactococcus lactis subsp. lactis KF147.
KEGG pathway llk00460
Class: Metabolism > Metabolism of other amino acids
